Enterobacter-Hormaechei (paromita98/RECONSTRUCTION-OF-GENOME-SCALE-METABOLIC-MODEL): Reactions with no subsystem (part 2 of 3)
Organism: Enterobacter hormaechei
310 reactions and 276 genes.

100. maltose transport via PEP:Pyr PTS
   Phosphoenolpyruvate [cytosol] + Maltose [extracellular space] -> Pyruvate [cytosol] + maltose-6-phosphate [cytosol]
   Genes: NZ_CP035385_1_1288681_1290621 or NZ_CP035385_1_2054671_2053256 or NZ_CP035385_1_21072_22691 or NZ_CP035385_1_3713261_3711744

101. D-mannose transport via PEP:Pyr PTS
   Phosphoenolpyruvate [cytosol] + D-Mannose [extracellular space] -> Pyruvate [cytosol] + D-mannose-6-phosphate [cytosol]
   Genes: NZ_CP035385_1_2403071_2401704 or NZ_CP035385_1_2796442_2797401 or NZ_CP035385_1_2798310_2799083

102. D-mannose transport in via proton symport
   H+ [extracellular space] + D-Mannose [extracellular space] <-> H+ [cytosol] + D-Mannose [cytosol]
   Genes: NZ_CP035385_1_3792646_3791234 or NZ_CP035385_1_3886049_3887443

103. mannitol transport via PEP:Pyr PTS
   Phosphoenolpyruvate [cytosol] + D-Mannitol [extracellular space] -> Pyruvate [cytosol] + D-mannitol-1-phosphate [cytosol]
   Genes: NZ_CP035385_1_3196985_3195303 or NZ_CP035385_1_4651455_4653353

104. manganese transport in via proton antiport, EC 2.A.55.-.-
   2 H+ [cytosol] + Mn2+ [extracellular space] <-> Mn2+ [cytosol] + 2 H+ [extracellular space]
   Genes: NZ_CP035385_1_2800030_2800593 or NZ_CP035385_1_3192122_3190656 or NZ_CP035385_1_3356959_3355724 or NZ_CP035385_1_4068807_4069577

105. Na(+)-transporting ATPase, EC 3.6.3.7, 7.2.2.1, 7.2.2.3
   H2O [cytosol] + ATP [cytosol] + Na+ [cytosol] -> Phosphate [cytosol] + H+ [cytosol] + ADP [cytosol] + Na+ [extracellular space]
   Genes: NZ_CP035385_1_1156760_1159468 or NZ_CP035385_1_3377958_3376867 or NZ_CP035385_1_4389706_4388141 or NZ_CP035385_1_4827029_4828567 or NZ_CP035385_1_4829517_4830896 or NZ_CP035385_1_878891_880120

106. propionate transp or t in via proton symp or t, EC 2.A.20.-.-
   H+ [extracellular space] + Propionate [extracellular space] <-> H+ [cytosol] + Propionate [cytosol]
   Genes: NZ_CP035385_1_347148_345502 or NZ_CP035385_1_36843_38231 or NZ_CP035385_1_4438465_4439730

107. Na+/Propionate symporter (periplasm)
   Na+ [extracellular space] + Propionate [extracellular space] <-> Propionate [cytosol] + Na+ [cytosol]
   Genes: NZ_CP035385_1_347148_345502 or NZ_CP035385_1_36843_38231 or NZ_CP035385_1_4438465_4439730

108. Raffinose transport in via proton symport
   H+ [extracellular space] + Melitose [extracellular space] <-> H+ [cytosol] + Melitose [cytosol]
   Genes: NZ_CP035385_1_4049075_4047870

109. riboflavin transport in via proton symport
   H+ [extracellular space] + Riboflavin [extracellular space] -> H+ [cytosol] + Riboflavin [cytosol]
   Genes: NZ_CP035385_1_203059_203955

110. L-rhamnose transport via proton symport
   H+ [extracellular space] + L-Rhamnose [extracellular space] <-> H+ [cytosol] + L-Rhamnose [cytosol]
   Genes: NZ_CP035385_1_4737506_4738537 or NZ_CP035385_1_864510_865373

111. salicin transport via PEP:Pyr PTS
   Phosphoenolpyruvate [cytosol] + Salicin [extracellular space] -> Pyruvate [cytosol] + Salicin-6P [cytosol]
   Genes: NZ_CP035385_1_3661924_3663342

112. D-sorbitol transport in via proton symport
   H+ [extracellular space] + Sorbitol [extracellular space] <-> H+ [cytosol] + Sorbitol [cytosol]
   Genes: NZ_CP035385_1_3792646_3791234

113. D-serine transport via proton symport, EC 2.A.3.1.-
   H+ [extracellular space] + D-Serine [extracellular space] <-> H+ [cytosol] + D-Serine [cytosol]
   Genes: NZ_CP035385_1_3192122_3190656 or NZ_CP035385_1_458818_460182 or NZ_CP035385_1_948456_949853

114. sucrose transport via PEP:Pyr PTS
   Phosphoenolpyruvate [cytosol] + Sucrose [extracellular space] -> Pyruvate [cytosol] + 6-Phosphosucrose [cytosol]
   Genes: NZ_CP035385_1_2403071_2401704

115. L-tryptophan transport in via proton symport, EC 2.A.3.1.-
   H+ [extracellular space] + L-Tryptophan [extracellular space] <-> H+ [cytosol] + L-Tryptophan [cytosol]
   Genes: NZ_CP035385_1_2434826_2435698 or NZ_CP035385_1_3192176_3190716 or NZ_CP035385_1_4214157_4213000 or NZ_CP035385_1_948456_949853

116. D-galacturonate transport via proton symport, reversible, EC 2.A.1.14.-
   H+ [extracellular space] + D-Galacturonate [extracellular space] <-> H+ [cytosol] + D-Galacturonate [cytosol]
   Genes: NZ_CP035385_1_3886049_3887443 or NZ_CP035385_1_4162627_4163946

117. Xanthosine transport via proton symport
   H+ [extracellular space] + Xanthosine [extracellular space] <-> H+ [cytosol] + Xanthosine [cytosol]
   Genes: NZ_CP035385_1_3901235_3902488

118. 2-dehydro-3-deoxy-D-gluconate transport via proton symport, reversible
   H+ [extracellular space] + 2-keto-3-deoxygluconate [extracellular space] <-> H+ [cytosol] + 2-keto-3-deoxygluconate [cytosol]
   Genes: NZ_CP035385_1_381656_380721

119. Butyrate transport via proton symport, reversible
   H+ [extracellular space] + Butyrate [extracellular space] <-> H+ [cytosol] + Butyrate [cytosol]
   Genes: NZ_CP035385_1_4438465_4439730

120. Adonitol transport in via proton symport
   H+ [extracellular space] + Ribitol [extracellular space] <-> H+ [cytosol] + Ribitol [cytosol]
   Genes: NZ_CP035385_1_2798313_2799044

121. L-fucose transport via proton symport
   H+ [extracellular space] + L-Fucose [extracellular space] <-> H+ [cytosol] + L-Fucose [cytosol]
   Genes: NZ_CP035385_1_2584957_2583683

122. L-alanine transport via ABC system (periplasm), EC 3.6.3.22
   H2O [cytosol] + ATP [cytosol] + L-Alanine [extracellular space] -> Phosphate [cytosol] + H+ [cytosol] + ADP [cytosol] + L-Alanine [cytosol]
   Genes: NZ_CP035385_1_1412681_1411941 or NZ_CP035385_1_2410330_2411838 or NZ_CP035385_1_3311175_3310405 or NZ_CP035385_1_3624734_3625933 or NZ_CP035385_1_4477080_4476379 or NZ_CP035385_1_4481211_4480105 or NZ_CP035385_1_4483278_4482223

123. Chloride/proton antiport
   H+ [cytosol] + 2 Cl- [extracellular space] <-> 2 Cl- [cytosol] + H+ [extracellular space]
   Genes: NZ_CP035385_1_1074964_1071788 or NZ_CP035385_1_1459233_1460453 or NZ_CP035385_1_2012515_2011145 or NZ_CP035385_1_2154246_2152996 or NZ_CP035385_1_2158651_2157404 or NZ_CP035385_1_2438937_2437465 or NZ_CP035385_1_28382_27201 or NZ_CP035385_1_3044595_3043213 or NZ_CP035385_1_3122168_3125287 or NZ_CP035385_1_3125303_3128353 or NZ_CP035385_1_3216525_3215341 or NZ_CP035385_1_3351121_3352353 or NZ_CP035385_1_3631555_3633069 or NZ_CP035385_1_3730163_3728823 or NZ_CP035385_1_4333176_4336229 or NZ_CP035385_1_64974_66284

124. deoxyguanosine transport in via proton symport (periplasm)
   H+ [extracellular space] + Deoxyguanosine [extracellular space] <-> H+ [cytosol] + Deoxyguanosine [cytosol]
   Genes: NZ_CP035385_1_4813044_4811542

125. D-lactate transport via proton symport (periplasm)
   H+ [extracellular space] + D-Lactate [extracellular space] <-> H+ [cytosol] + D-Lactate [cytosol]
   Genes: NZ_CP035385_1_3010725_3012008 or NZ_CP035385_1_4661629_4663281

126. transport of d-lactate [extraorganism-cytosol](secondary symport)
   H+ [extracellular space] + D-Lactate [periplasm] <-> H+ [cytosol] + D-Lactate [cytosol]
   Genes: NZ_CP035385_1_3010725_3012008 or NZ_CP035385_1_4661629_4663281

127. deoxyuridine transport in via proton symport (periplasm)
   H+ [extracellular space] + Deoxyuridine [extracellular space] <-> H+ [cytosol] + Deoxyuridine [cytosol]
   Genes: NZ_CP035385_1_3631555_3633069

128. transport of deoxyuridine [extraorganism-cytosol](secondary symport)
   H+ [extracellular space] + Deoxyuridine [periplasm] <-> H+ [cytosol] + Deoxyuridine [cytosol]
   Genes: NZ_CP035385_1_3631555_3633069

129. ferrichrome transport via ton system (extracellular)
   H+ [extracellular space] + Ferrichrome [periplasm] <-> H+ [cytosol] + Ferrichrome [extracellular space]
   Genes: NZ_CP035385_1_1197601_1195364

130. ferrichrome transport via ABC system
   H2O [cytosol] + ATP [cytosol] + Ferrichrome [extracellular space] -> Phosphate [cytosol] + H+ [cytosol] + ADP [cytosol] + Ferrichrome [cytosol]
   Genes: NZ_CP035385_1_1197601_1195364

131. Fructose transport via PEP:Pyr PTS (f6p generating) (periplasm)
   Phosphoenolpyruvate [cytosol] + D-Fructose [extracellular space] -> Pyruvate [cytosol] + D-fructose-6-phosphate [cytosol]
   Genes: NZ_CP035385_1_1330890_1332653 or NZ_CP035385_1_2403071_2401704 or NZ_CP035385_1_2796442_2797401 or NZ_CP035385_1_2798313_2799044 or NZ_CP035385_1_3196985_3195303 or NZ_CP035385_1_3372451_3374445 or NZ_CP035385_1_4651455_4653353

132. D-galactonate transport via proton symport (periplasm)
   H+ [extracellular space] + D-Galactonate [extracellular space] <-> H+ [cytosol] + D-Galactonate [cytosol]
   Genes: NZ_CP035385_1_14109_15398

133. hydrogen peroxide transport via diffusion (external)
   H2O2 [cytosol] <-> H2O2 [extracellular space]
   Genes: NZ_CP035385_1_2436395_2437399

134. hydrogen transport via diffusion (extracellular to periplasm)
   H2 [cytosol] <-> H2 [extracellular space]
   Genes: NZ_CP035385_1_581101_578951

135. Mercury (Hg+2) ABC transporter (periplasm)
   H2O [cytosol] + ATP [cytosol] + Hg2+ [cytosol] -> Phosphate [cytosol] + H+ [cytosol] + ADP [cytosol] + Hg2+ [extracellular space]
   Genes: NZ_CP035385_1_1099935_1097443 or NZ_CP035385_1_4491478_4493646

136. mercury (Hg+2) transport out via proton antiport (periplasm)
   Hg2+ [cytosol] + H+ [extracellular space] <-> H+ [cytosol] + Hg2+ [extracellular space]
   Genes: NZ_CP035385_1_4732877_4732002

137. L-idonate transport via proton symport, reversible (periplasm), EC 3.6.3.-
   H+ [extracellular space] + L-Idonate [extracellular space] <-> H+ [cytosol] + L-Idonate [cytosol]
   Genes: NZ_CP035385_1_4438465_4439730

138. K(+)-importing ATPase, EC 3.6.3.10, 3.6.3.12, 7.2.2.d
   H2O [cytosol] + ATP [cytosol] + K+ [extracellular space] -> Phosphate [cytosol] + H+ [cytosol] + ADP [cytosol] + K+ [cytosol]
   Genes: NZ_CP035385_1_1156760_1159468 or NZ_CP035385_1_1310042_1307997 or NZ_CP035385_1_3031302_3028654 or NZ_CP035385_1_3668791_3667085

139. maltotetraose transport via ABC system (periplasm), EC 3.6.3.18, 7.5.2.1
   H2O [cytosol] + ATP [cytosol] + Maltotetraose [extracellular space] -> Phosphate [cytosol] + H+ [cytosol] + ADP [cytosol] + Maltotetraose [cytosol]
   Genes: NZ_CP035385_1_2576049_2574970 or NZ_CP035385_1_4472952_4471828

140. Mg2+-importing ATPase, EC 3.6.3.2, 7.2.2.m
   H2O [cytosol] + ATP [cytosol] + Mg [extracellular space] -> Phosphate [cytosol] + H+ [cytosol] + ADP [cytosol] + Mg [cytosol]
   Genes: NZ_CP035385_1_1156874_1159471 or NZ_CP035385_1_507639_510344

141. D-sorbitol transport via PEP:Pyr PTS (periplasm)
   Phosphoenolpyruvate [cytosol] + Sorbitol [extracellular space] -> Pyruvate [cytosol] + Sorbitol 6-phosphate [cytosol]
   Genes: NZ_CP035385_1_3648005_3648961

142. trehalose transport in via proton symporter
   TRHL [extracellular space] + H+ [extracellular space] <-> H+ [cytosol] + TRHL [cytosol]
   Genes: NZ_CP035385_1_3792646_3791234 or NZ_CP035385_1_3886049_3887443

143. sucrose transport in via proton symport
   H+ [extracellular space] + Sucrose [extracellular space] <-> H+ [cytosol] + Sucrose [cytosol]
   Genes: NZ_CP035385_1_4049075_4047870

144. maltose transport in via proton symport
   Maltose [extracellular space] + H+ [extracellular space] <-> H+ [cytosol] + Maltose [cytosol]
   Genes: NZ_CP035385_1_2576049_2574970 or NZ_CP035385_1_2584957_2583683 or NZ_CP035385_1_306594_305053 or NZ_CP035385_1_308278_309384 or NZ_CP035385_1_369460_367733 or NZ_CP035385_1_3886049_3887443 or NZ_CP035385_1_4049075_4047870 or NZ_CP035385_1_4472952_4471828 or NZ_CP035385_1_703015_704190

145. D-fructose transport in via proton symport
   H+ [extracellular space] + D-Fructose [extracellular space] <-> H+ [cytosol] + D-Fructose [cytosol]
   Genes: NZ_CP035385_1_1686974_1688521 or NZ_CP035385_1_3792646_3791234 or NZ_CP035385_1_3886049_3887443

146. Biotin uptake
   H+ [extracellular space] + BIOT [extracellular space] <-> H+ [cytosol] + BIOT [cytosol]
   Genes: NZ_CP035385_1_3730163_3728823

147. S-adenosylmethionine permease SAM3
   H+ [extracellular space] + S-Adenosyl-L-methionine [extracellular space] <-> H+ [cytosol] + S-Adenosyl-L-methionine [cytosol]
   Genes: NZ_CP035385_1_2329681_2330577 or NZ_CP035385_1_3192122_3190656

148. Lead (Pb+2) ABC transporter
   H2O [cytosol] + ATP [cytosol] + Pb [cytosol] -> Phosphate [cytosol] + H+ [cytosol] + ADP [cytosol] + Pb [extracellular space]
   Genes: NZ_CP035385_1_1099935_1097443 or NZ_CP035385_1_4491478_4493646 or NZ_CP035385_1_4533887_4531533

149. H+/K+ gastric/non-gastric P-ATPase and ABC ATPase
   H2O [cytosol] + ATP [cytosol] + K+ [extracellular space] -> Phosphate [cytosol] + ADP [cytosol] + H+ [extracellular space] + K+ [cytosol]
   Genes: NZ_CP035385_1_1156760_1159468 or NZ_CP035385_1_1310042_1307997 or NZ_CP035385_1_3031302_3028654 or NZ_CP035385_1_3668791_3667085

150. ydroxyphenylacetate transport in via proton symporter
   H+ [extracellular space] + 4-Hydroxyphenylacetate [extracellular space] <-> H+ [cytosol] + 4-Hydroxyphenylacetate [cytosol]
   Genes: NZ_CP035385_1_3216525_3215341 or NZ_CP035385_1_347148_345502

151. Na+/K+-exchanging ATPase
   H2O [cytosol] + ATP [cytosol] + Na+ [cytosol] + K+ [extracellular space] -> Phosphate [cytosol] + H+ [cytosol] + ADP [cytosol] + Na+ [extracellular space] + K+ [cytosol]
   Genes: NZ_CP035385_1_1156760_1159468 or NZ_CP035385_1_1310042_1307997 or NZ_CP035385_1_3031302_3028654 or NZ_CP035385_1_3668791_3667085

152. potassium sodium antiporter
   Na+ [extracellular space] + K+ [cytosol] <-> Na+ [cytosol] + K+ [extracellular space]
   Genes: NZ_CP035385_1_1459233_1460453 or NZ_CP035385_1_2177667_2178956 or NZ_CP035385_1_2687730_2688827 or NZ_CP035385_1_2769271_2770980 or NZ_CP035385_1_2776372_2777916 or NZ_CP035385_1_341223_342848 or NZ_CP035385_1_4162627_4163946 or NZ_CP035385_1_4350091_4351464 or NZ_CP035385_1_4379033_4377306 or NZ_CP035385_1_4815537_4813672 or NZ_CP035385_1_655815_656795 or NZ_CP035385_1_674489_676351 or NZ_CP035385_1_968427_969581 or NZ_CP035386_1_11117_13075

153. L-arabinose transport via ABC system
   H2O [cytosol] + ATP [cytosol] + D-Arabinose [extracellular space] -> Phosphate [cytosol] + H+ [cytosol] + ADP [cytosol] + D-Arabinose [cytosol]
   Genes: NZ_CP035385_1_2576049_2574970 or NZ_CP035385_1_2893371_2891860 or NZ_CP035385_1_306594_305053 or NZ_CP035385_1_3181739_3180222 or NZ_CP035385_1_4622256_4623794 or NZ_CP035385_1_480700_482172 or NZ_CP035385_1_4813044_4811542

154. D-Arabinose transport via proton symport
   H+ [extracellular space] + D-Arabinose [extracellular space] <-> H+ [cytosol] + D-Arabinose [cytosol]
   Genes: NZ_CP035385_1_1206012_1207232 or NZ_CP035385_1_1459233_1460453 or NZ_CP035385_1_2016059_2014863 or NZ_CP035385_1_2154246_2152996 or NZ_CP035385_1_2329427_2328324 or NZ_CP035385_1_2334888_2333701 or NZ_CP035385_1_2428973_2427813 or NZ_CP035385_1_3128369_3129778 or NZ_CP035385_1_3199429_3200604 or NZ_CP035385_1_3326874_3325702 or NZ_CP035385_1_3531597_3530293 or NZ_CP035385_1_3631555_3633069 or NZ_CP035385_1_3792646_3791234 or NZ_CP035385_1_3886049_3887443 or NZ_CP035385_1_968427_969581

155. CoA transporter
   CoA [extracellular space] <-> CoA [cytosol]
   Genes: NZ_CP035385_1_2785004_2783322

156. ATP phosphohydrolase (polar-amino-acid-importing), EC 3.6.3.21
   H2O [cytosol] + ATP [cytosol] + Glycine [extracellular space] -> Phosphate [cytosol] + H+ [cytosol] + ADP [cytosol] + Glycine [cytosol]
   Genes: NZ_CP035385_1_2159940_2158795 or NZ_CP035385_1_3164802_3163888 or NZ_CP035385_1_3624734_3625933

157. ATP phosphohydrolase (polar-amino-acid-importing), EC 3.6.3.21
   H2O [cytosol] + ATP [cytosol] + L-Serine [extracellular space] -> Phosphate [cytosol] + H+ [cytosol] + ADP [cytosol] + L-Serine [cytosol]
   Genes: NZ_CP035385_1_1271637_1270885 or NZ_CP035385_1_1412681_1411941 or NZ_CP035385_1_4477080_4476379 or NZ_CP035385_1_4481211_4480105 or NZ_CP035385_1_4483278_4482223

158. rxn11140
   H2O [cytosol] + ATP [cytosol] + Maltodextrin [extracellular space] -> Phosphate [cytosol] + H+ [cytosol] + ADP [cytosol] + Maltodextrin [cytosol]
   Genes: NZ_CP035385_1_2576049_2574973 or NZ_CP035385_1_2584957_2583683

159. ammonia transporter
   H+ [extracellular space] + NH3 [extracellular space] -> H+ [cytosol] + NH3 [cytosol]
   Genes: NZ_CP035385_1_1054048_1055331

160. rxn11334
   H+ [extracellular space] + Nicotinamide [extracellular space] <-> H+ [cytosol] + Nicotinamide [cytosol]
   Genes: NZ_CP035385_1_627656_628882

161. transport of lactate [extraorganism-cytosol](secondary symport)
   H+ [extracellular space] + L-Lactate [periplasm] <-> H+ [cytosol] + L-Lactate [cytosol]
   Genes: NZ_CP035385_1_3010725_3012008 or NZ_CP035385_1_4661629_4663281

162. L-lactate reversible transport via proton symport
   H+ [extracellular space] + L-Lactate [extracellular space] <-> H+ [cytosol] + L-Lactate [cytosol]
   Genes: NZ_CP035385_1_3010725_3012008 or NZ_CP035385_1_4661629_4663281

163. L-lactate transport out via proton antiport
   L-Lactate [cytosol] + H+ [extracellular space] -> H+ [cytosol] + L-Lactate [extracellular space]
   Genes: NZ_CP035385_1_3010725_3012008 or NZ_CP035385_1_4661629_4663281

164. transport of fumarate [extraorganism-cytosol](secondary symport)
   H+ [extracellular space] + Fumarate [periplasm] <-> H+ [cytosol] + Fumarate [cytosol]
   Genes: NZ_CP035385_1_2154246_2152996 or NZ_CP035385_1_2697117_2698793 or NZ_CP035385_1_2896888_2898228 or NZ_CP035385_1_349975_351285 or NZ_CP035385_1_395987_394809 or NZ_CP035385_1_4495025_4493745 or NZ_CP035385_1_4581512_4580253 or NZ_CP035385_1_601887_601117

165. Transport of dicarboxylates, extracellular, EC 2.A.56.-.-
   2 H+ [extracellular space] + Fumarate [extracellular space] <-> 2 H+ [cytosol] + Fumarate [cytosol]
   Genes: NZ_CP035385_1_2154246_2152996 or NZ_CP035385_1_2697117_2698793 or NZ_CP035385_1_2896888_2898228 or NZ_CP035385_1_349975_351285 or NZ_CP035385_1_395987_394809 or NZ_CP035385_1_4495025_4493745 or NZ_CP035385_1_4581512_4580253 or NZ_CP035385_1_601887_601117

166. FUMt3
   Fumarate [cytosol] + H+ [extracellular space] -> H+ [cytosol] + Fumarate [extracellular space]
   Genes: NZ_CP035385_1_2154246_2152996 or NZ_CP035385_1_2697117_2698793 or NZ_CP035385_1_2896888_2898228 or NZ_CP035385_1_349975_351285 or NZ_CP035385_1_395987_394809 or NZ_CP035385_1_4495025_4493745 or NZ_CP035385_1_4581512_4580253 or NZ_CP035385_1_601887_601117

167. transport of no3- [extraorganism-cytosol](secondary symport)
   H+ [extracellular space] + Nitrate [periplasm] <-> H+ [cytosol] + Nitrate [cytosol]
   Genes: NZ_CP035385_1_2439840_2441222 or NZ_CP035385_1_2668430_2667048 or NZ_CP035385_1_802337_803731

168. nitrate transport in via proton symport
   Nitrate [extracellular space] + H+ [extracellular space] <-> H+ [cytosol] + Nitrate [cytosol]
   Genes: NZ_CP035385_1_2439840_2441222 or NZ_CP035385_1_2668430_2667048 or NZ_CP035385_1_802337_803731

169. NO3t3
   Nitrate [cytosol] + H+ [extracellular space] -> H+ [cytosol] + Nitrate [extracellular space]
   Genes: NZ_CP035385_1_2439840_2441222 or NZ_CP035385_1_2668430_2667048 or NZ_CP035385_1_802337_803731

170. nitrate-transporting ATPase, EC 3.6.3.26, 7.3.2.e
   H2O [cytosol] + ATP [cytosol] + Nitrate [extracellular space] -> Phosphate [cytosol] + H+ [cytosol] + ADP [cytosol] + Nitrate [cytosol]
   Genes: NZ_CP035385_1_2680026_2679265 or NZ_CP035385_1_2682068_2680938

171. transport of p-hydroxybenzoate [extraorganism-cytosol](secondary symport)
   H+ [extracellular space] + 4-Hydroxybenzoate [periplasm] <-> H+ [cytosol] + 4-Hydroxybenzoate [cytosol]
   Genes: NZ_CP035385_1_4303186_4301222 or NZ_CP035385_1_4665385_4666653

172. 4-Hydroxybenzoate transport via proton symport
   H+ [extracellular space] + 4-Hydroxybenzoate [extracellular space] <-> H+ [cytosol] + 4-Hydroxybenzoate [cytosol]
   Genes: NZ_CP035385_1_4303186_4301222 or NZ_CP035385_1_4665385_4666653

173. transport of benzoate [periplasm-cytosol](secondary symport) irreversible
   H+ [extracellular space] + Benzoate [extracellular space] <-> H+ [cytosol] + Benzoate [cytosol]
   Genes: NZ_CP035385_1_349975_351285 or NZ_CP035385_1_4581512_4580253 or NZ_CP035385_1_4665385_4666653

174. transport of l-tyrosine [extraorganism-cytosol](secondary symport)
   H+ [extracellular space] + L-Tyrosine [periplasm] <-> H+ [cytosol] + L-Tyrosine [cytosol]
   Genes: NZ_CP035385_1_2434826_2435698 or NZ_CP035385_1_2902816_2904024 or NZ_CP035385_1_3192122_3190656 or NZ_CP035385_1_4214232_4213000 or NZ_CP035385_1_948456_949853

175. TYRt6, EC 2.A.3.1.-
   H+ [extracellular space] + L-Tyrosine [extracellular space] <-> H+ [cytosol] + L-Tyrosine [cytosol]
   Genes: NZ_CP035385_1_2434826_2435698 or NZ_CP035385_1_2902816_2904024 or NZ_CP035385_1_3192122_3190656 or NZ_CP035385_1_4214232_4213000 or NZ_CP035385_1_948456_949853

176. L-tyrosine transport in via proton antiport (vacuolar)
   L-Tyrosine [cytosol] + H+ [extracellular space] -> H+ [cytosol] + L-Tyrosine [extracellular space]
   Genes: NZ_CP035385_1_2434826_2435698 or NZ_CP035385_1_2902816_2904024 or NZ_CP035385_1_3192122_3190656 or NZ_CP035385_1_4214232_4213000 or NZ_CP035385_1_948456_949853

177. transport of fe+2 [extraorganism-cytosol](secondary symport)
   H+ [extracellular space] + Fe2+ [periplasm] -> H+ [cytosol] + Fe2+ [cytosol]
   Genes: NZ_CP035385_1_1651140_1652414 or NZ_CP035385_1_3356959_3355724 or NZ_CP035385_1_4068807_4069577 or NZ_CP035385_1_4732877_4732002

178. Transport of Fe2+
   H+ [extracellular space] + Fe2+ [extracellular space] <-> H+ [cytosol] + Fe2+ [cytosol]
   Genes: NZ_CP035385_1_1651140_1652414 or NZ_CP035385_1_3356959_3355724 or NZ_CP035385_1_4068807_4069577 or NZ_CP035385_1_4732877_4732002

179. iron (Fe+2) transport out via proton antiport (periplasm)
   Fe2+ [cytosol] + H+ [extracellular space] -> H+ [cytosol] + Fe2+ [extracellular space]
   Genes: NZ_CP035385_1_1651140_1652414 or NZ_CP035385_1_3356959_3355724 or NZ_CP035385_1_4068807_4069577 or NZ_CP035385_1_4732877_4732002

180. iron (II) transport via ABC system
   H2O [cytosol] + ATP [cytosol] + Fe2+ [extracellular space] -> Phosphate [cytosol] + H+ [cytosol] + Fe2+ [cytosol] + ADP [cytosol]
   Genes: NZ_CP035385_1_1103630_1104403 or NZ_CP035385_1_1203895_1203137 or NZ_CP035385_1_1320998_1322761 or NZ_CP035385_1_1562824_1564554 or NZ_CP035385_1_1745052_1743922 or NZ_CP035385_1_1956839_1955943 or NZ_CP035385_1_2047259_2045946 or NZ_CP035385_1_2846300_2845437 or NZ_CP035385_1_3284942_3283608 or NZ_CP035385_1_3668791_3667085 or NZ_CP035385_1_3674486_3675481 or NZ_CP035385_1_374976_373963 or NZ_CP035385_1_413145_411496 or NZ_CP035385_1_4533887_4531533 or NZ_CP035385_1_798444_800345

181. D-Glucosamine transport via proton antiport
   GLUM [cytosol] + H+ [extracellular space] -> H+ [cytosol] + GLUM [extracellular space]
   Genes: NZ_CP035385_1_3792646_3791234

182. D-glucosamine transport via PEP:Pyr PTS
   Phosphoenolpyruvate [cytosol] + GLUM [extracellular space] -> Pyruvate [cytosol] + D-Glucosamine phosphate [cytosol]
   Genes: NZ_CP035385_1_1288681_1290621 or NZ_CP035385_1_1925775_1927130 or NZ_CP035385_1_21072_22691 or NZ_CP035385_1_2403071_2401704 or NZ_CP035385_1_2796442_2797401 or NZ_CP035385_1_2798313_2799044 or NZ_CP035385_1_3999079_4000392 or NZ_CP035385_1_55195_53891

183. Xylitol transport via proton symport
   H+ [extracellular space] + Xylitol [extracellular space] <-> H+ [cytosol] + Xylitol [cytosol]
   Genes: NZ_CP035385_1_3792646_3791234

184. Itaconate transport via proton symport
   2 H+ [extracellular space] + Itaconate [extracellular space] <-> 2 H+ [cytosol] + Itaconate [cytosol]
   Genes: NZ_CP035385_1_4495025_4493745 or NZ_CP035385_1_4581524_4580247

185. Mannitol transport via proton symport
   H+ [extracellular space] + D-Mannitol [extracellular space] <-> H+ [cytosol] + D-Mannitol [cytosol]
   Genes: NZ_CP035385_1_3792646_3791234

186. Agmatine transport via proton antiport
   Agmatine [cytosol] + 2 H+ [extracellular space] -> 2 H+ [cytosol] + Agmatine [extracellular space]
   Genes: NZ_CP035385_1_1301207_1299903

187. Cellobiose transport via proton symport
   H+ [extracellular space] + CELB [extracellular space] <-> H+ [cytosol] + CELB [cytosol]
   Genes: NZ_CP035385_1_3886049_3887443 or NZ_CP035385_1_703015_704190 or NZ_CP035385_1_748149_746818

188. Pyridoxal transport
   Pyridoxal [extracellular space] <-> Pyridoxal [cytosol]
   Genes: NZ_CP035385_1_1459233_1460453

189. NADP transporter
   NADP [cytosol] <-> NADP [extracellular space]
   Genes: NZ_CP035385_1_2120184_2121569

190. NADH-Ubiquinone Oxidoreductase (Na+ translocating)
   H+ [cytosol] + NADH [cytosol] + 2 Na+ [cytosol] + Ubiquinone-8 [cytosol] -> NAD [cytosol] + 2 Na+ [extracellular space] + Ubiquinol-8 [cytosol]
   Genes: NZ_CP035385_1_1074964_1071788 or NZ_CP035385_1_115638_116777 or NZ_CP035385_1_1187758_1189785 or NZ_CP035385_1_1459233_1460453 or NZ_CP035385_1_1645630_1647129 or NZ_CP035385_1_1654260_1655573 or NZ_CP035385_1_2012515_2011145 or NZ_CP035385_1_2231949_2233346 or NZ_CP035385_1_2439840_2441222 or NZ_CP035385_1_2687730_2688827 or NZ_CP035385_1_2769271_2770980 or NZ_CP035385_1_2776366_2777895 or NZ_CP035385_1_28382_27201 or NZ_CP035385_1_3044595_3043213 or NZ_CP035385_1_3122168_3125287 or NZ_CP035385_1_3125312_3128344 or NZ_CP035385_1_3396809_3399919 or NZ_CP035385_1_341223_342848 or NZ_CP035385_1_349975_351285 or NZ_CP035385_1_3631555_3633069 or NZ_CP035385_1_382303_383802 or NZ_CP035385_1_3909884_3908529 or NZ_CP035385_1_4162627_4163946 or NZ_CP035385_1_4333176_4336229 or NZ_CP035385_1_4495025_4493745 or NZ_CP035385_1_4607564_4606116 or NZ_CP035385_1_655632_656783 or NZ_CP035385_1_984501_985817 or NZ_CP035386_1_11099_13066

191. Arsenite transporter
   H+ [extracellular space] + Arsenate [extracellular space] <-> H+ [cytosol] + Arsenate [cytosol]
   Genes: NZ_CP035385_1_1465389_1464124

192. 4-Aminobutyrate transport via ABC system
   H2O [cytosol] + ATP [cytosol] + GABA [extracellular space] -> Phosphate [cytosol] + H+ [cytosol] + ADP [cytosol] + GABA [cytosol]
   Genes: NZ_CP035385_1_1745052_1743922 or NZ_CP035385_1_2905166_2906224

193. D-mannose transport via ABC system
   H2O [cytosol] + ATP [cytosol] + D-Mannose [extracellular space] -> Phosphate [cytosol] + H+ [cytosol] + ADP [cytosol] + D-Mannose [cytosol]
   Genes: NZ_CP035385_1_2576049_2574970 or NZ_CP035385_1_2643769_2642858 or NZ_CP035385_1_306594_305053

194. D-mannitol transport via ABC system
   H2O [cytosol] + ATP [cytosol] + D-Mannitol [extracellular space] -> Phosphate [cytosol] + H+ [cytosol] + ADP [cytosol] + D-Mannitol [cytosol]
   Genes: NZ_CP035385_1_2584957_2583683 or NZ_CP035385_1_308278_309384

195. TRANS-RXNAVI-26716.ce
   GTP [cytosol] + H+ [extracellular space] -> H+ [cytosol] + GTP [extracellular space]
   Genes: NZ_CP035385_1_4162627_4163946

196. Deoxycholate transporter
   H+ [cytosol] + Deoxycholate [cytosol] <-> H+ [extracellular space] + Deoxycholate [extracellular space]
   Genes: NZ_CP035385_1_2012515_2011145 or NZ_CP035385_1_3122168_3125287 or NZ_CP035385_1_3125300_3128347 or NZ_CP035385_1_3128369_3129778 or NZ_CP035385_1_3396809_3399919 or NZ_CP035385_1_3631555_3633069 or NZ_CP035385_1_4333176_4336229

197. N acetylgalactosamine via PTS
   H+ [cytosol] + Phosphoenolpyruvate [cytosol] + N-Acetyl-D-chondrosamine [extracellular space] -> Pyruvate [cytosol] + N-Acetyl-D-galactosamine 6-phosphate [cytosol]
   Genes: NZ_CP035385_1_2796442_2797401 or NZ_CP035385_1_4191342_4192217

198. putative sulfoquinovose transporter
   H+ [extracellular space] + 6-deoxy-6-sulfo-D-glucopyranose [extracellular space] <-> H+ [cytosol] + 6-deoxy-6-sulfo-D-glucopyranose [cytosol]
   Genes: NZ_CP035385_1_4778930_4780285

199. DHPS transporter
   H+ [extracellular space] + (S)-2,3-Dihydroxypropane-1-sulfonate-e0 [extracellular space] <-> H+ [cytosol] + 2,3-Dihydroxypropane-1-sulfonate [cytosol]
   Genes: NZ_CP035385_1_4777498_4778874

200. H2Ot5
   H2O [extracellular space] <-> H2O [cytosol]

201. CO2 transporter via diffusion
   CO2 [extracellular space] <-> CO2 [cytosol]

202. O2 transport via diffusion
   O2 [extracellular space] <-> O2 [cytosol]

203. 5-Methylthio-D-ribose transport in/out via proton symport
   H+ [extracellular space] + 5-Methylthio-D-ribose [extracellular space] <-> H+ [cytosol] + 5-Methylthio-D-ribose [cytosol]

204. (R)-Propane-1,2-diol transport via diffusion (extracellular to periplasm)
   (R)-1,2-Propanediol [cytosol] <-> (R)-1,2-Propanediol [extracellular space]

205. (S)-Propane-1,2-diol transport via diffusion (extracellular to periplasm)
   1,2-Propanediol [cytosol] <-> 1,2-Propanediol [extracellular space]

206. acetaldehyde transport via diffusion (extracellular to periplasm)
   Acetaldehyde [cytosol] <-> Acetaldehyde [extracellular space]

207. Cyanide transport via diffusion (extracellular to periplasm)
   HCN [cytosol] <-> HCN [extracellular space]

208. Dimethyl sulfoxide transport via diffusion (extracellular to periplasm)
   DMSO [cytosol] <-> DMSO [extracellular space]

209. Dimethyl sulfide transport via diffusion (extracellular to periplasm)
   Methyl sulfide [cytosol] <-> Methyl sulfide [extracellular space]

210. ethanol transport via diffusion (extracellular to periplasm)
   Ethanol [cytosol] <-> Ethanol [extracellular space]

211. formaldehyde transport via diffusion (extracellular to periplasm)
   Formaldehyde [cytosol] <-> Formaldehyde [extracellular space]